Gut microbiome atlas model msp_0033: Pentose phosphate pathway
Organism: Bacteroides fragilis 2 (metagenomic species pangenome msp_0033)
19 reactions.
The model file names no subsystems; reactions are grouped by the subsystem or pathway that their identifiers have in BiGG, VMH, KEGG or MetaCyc, so a group may be only a fragment of its pathway.

1. ATP:D-ribose 5-phosphotransferase (rxn00772), EC 2.7.1.15
   ATP + D-Ribose → ADP + ribose-5-phosphate  (cytosol)

2. ATP:D-ribose-5-phosphate pyrophosphotransferase (rxn00770), EC 2.7.6.1
   ATP + ribose-5-phosphate → AMP + PRPP  (cytosol)

3. D-Ribose-5-phosphate ketol-isomerase (rxn00777), EC 5.3.1.6
   ribose-5-phosphate ⇌ D-Ribulose5-phosphate  (cytosol)

4. 6-Phospho-D-gluconate:NADP+ 2-oxidoreductase (decarboxylating) (rxn01115), EC 1.1.1.44
   NADP + 6-Phospho-D-gluconate ⇌ NADPH + CO2 + D-Ribulose5-phosphate  (cytosol)

5. D-Ribulose-5-phosphate 3-epimerase (rxn01116), EC 5.1.3.1
   D-Ribulose5-phosphate ⇌ D-Xylulose5-phosphate  (cytosol)

6. D-arabino-3-Hexulose 6-phosphate formaldehyde-lyase (rxn03643), EC 4.1.2.-
   Formaldehyde + D-Ribulose5-phosphate → D-arabino-6-Phospho-hex-3-ulose  (cytosol)

7. D-Ribose 1,5-phosphomutase (rxn00778), EC 5.4.2.2, 5.4.2.7
   Ribose 1-phosphate ⇌ ribose-5-phosphate  (cytosol)

8. beta-D-Glucose:NAD+ 1-oxoreductase (rxn01108), EC 1.1.1.47
   NAD + beta-D-Glucose ⇌ NADH + H+ + Gluconolactone  (cytosol)

9. beta-D-Glucose:NADP+ 1-oxoreductase (rxn01109), EC 1.1.1.47
   NADP + beta-D-Glucose ⇌ NADPH + H+ + Gluconolactone  (cytosol)

10. ATP:2-dehydro-3-deoxy-D-gluconate 6-phosphotransferase (rxn01123), EC 2.7.1.45
   ATP + 2-keto-3-deoxygluconate → ADP + 2-Keto-3-deoxy-6-phosphogluconate  (cytosol)

11. 2-dehydro-3-deoxy-D-gluconate-6-phosphate (rxn03884), EC 4.1.2.14
   2-Keto-3-deoxy-6-phosphogluconate ⇌ Pyruvate + Glyceraldehyde3-phosphate  (cytosol)

12. 2-Deoxy-D-ribose-5-phosphate acetaldehyde-lyase (rxn00784), EC 4.1.2.4
   deoxyribose-5-phosphate ⇌ Acetaldehyde + Glyceraldehyde3-phosphate  (cytosol)

13. Sedoheptulose-7-phosphate:D-glyceraldehyde-3-phosphate (rxn01200), EC 2.2.1.1
   Glyceraldehyde3-phosphate + Sedoheptulose7-phosphate → ribose-5-phosphate + D-Xylulose5-phosphate  (cytosol)

14. Sedoheptulose-7-phosphate:D-glyceraldehyde-3-phosphate (rxn01333), EC 2.2.1.2
   Glyceraldehyde3-phosphate + Sedoheptulose7-phosphate ⇌ D-fructose-6-phosphate + D-Erythrose4-phosphate  (cytosol)

15. beta-D-Glucose-6-phosphate:NADP+ 1-oxoreductase (rxn01975), EC 1.1.1.49
   NADP + beta-D-Glucose 6-phosphate ⇌ NADPH + H+ + 6-phospho-D-glucono-1-5-lactone  (cytosol)

16. 6-Phospho-D-glucono-1,5-lactone lactonohydrolase (rxn01476), EC 3.1.1.31
   H2O + 6-phospho-D-glucono-1-5-lactone → H+ + 6-Phospho-D-gluconate  (cytosol)

17. 2-Deoxy-D-ribose 1-phosphate 1,5-phosphomutase (rxn01986), EC 5.4.2.7
   deoxyribose-1-phosphate ⇌ deoxyribose-5-phosphate  (cytosol)

18. Deoxyribokinase (rxn01987), EC 2.7.1.15
   ADP + deoxyribose-5-phosphate ⇌ ATP + Thyminose  (cytosol)

19. glycerate kinase (rxn08647), EC 2.7.1.31
   ATP + Glycerate → ADP + 2-Phospho-D-glycerate  (cytosol)